Latilactobacillus_sakei_ELA214391_testmultiplegenomes (TheMEMOLab/SalmonMicrobialGenomeAtlas_SMGA): Exchange/demand reaction
Organism: Latilactobacillus sakei
103 reactions.
The model file names no subsystems; reactions are grouped by the subsystem or pathway that their identifiers have in BiGG, VMH, KEGG or MetaCyc, so a group may be only a fragment of its pathway.

1. DM_atp_c_
   ATP + H2O -> H+ + ADP + Phosphate  (cytosol)

Boundary reactions, extracellular space, both ways: 1,2-Diacyl-sn-glycerol (dioctadecanoyl, n-C18:0); 26dap_M; 4-Hydroxybenzoate; Acetate; N-Acetyl-D-glucosamine; Adenosine; Adenosylcobalamin; S-Ribosyl-L-homocysteine; L-Alanine; Allantoin; S-Adenosyl-L-methionine; D Arabinose; L-Arabinose; Arbutin; L-Arginine; ARSENOBETAINE C5H11AsO2; L-Asparagine; L-Aspartate; Biotin; Calcium; Cob(I)alamin; Cadmium; Cellobiose; Choline; Choline sulfate; Chorismate; Citrate; Chloride; CO2; Co2+; L-Carnitine; Cytosine; ctbt; Copper; L-Cysteine; Dodecanoate (n-C12:0); Iron (Fe3+); Folate; D-Fructose; D-Galactose; Galactitol; D-Glucosamine; butb; D-Glucose; D-Gluconate; L-Glutamine; L-Glutamate; Glycine; Glycine betaine; Glycerol; glycys; H+; Hydrogen; H2O; Mercury charged 2; L-Histidine; Hypoxanthine; L-Isoleucine; Potassium; L-Leucine; L-Lysine; Maltose; D-Mannose; Methanol; D-Methionine; L-Methionine; L-methionine-R-sulfoxide; L-Methionine Sulfoxide; Magnesium; Manganese; D-Mannitol; Sodium; Nicotinate; O2; Ornithine; Pb; L-Phenylalanine; Protoheme; Phosphate; pnto_R; L-Proline; Putrescine; Pyridoxal; D-Ribose; Riboflavin; Salicin; D-Sorbitol; L-Serine; Spermidine; Sucrose; Thiamin; L-Threonine; Trehalose; L-Tryptophan; Tetradecanoate (n-C14:0); L-Tyrosine; Uracil; L-Valine; Xanthine; D-Xylose; Zinc.

Boundary reactions, cytosol, both ways: Biomass: total.